Path2Models BMID000000140927: Valine, leucine and isoleucine degradation
Organism: Streptococcus pyogenes serotype M2 (strain MGAS10270)
14 reactions and 11 genes.
The model assigns no subsystems; reactions are grouped by the KEGG pathway of their KEGG reaction, so a group may be only a fragment of its pathway. Arrows are two-way because the pipeline did not curate directions.

reaction | equation | compartment | EC | gene rule | PMID
acetyl-CoA:acetoacetyl-CoA C-acetyltransferase (thioester-hydrolysing, carboxymethyl-forming) | H(+) + CoA + (3S)-3-hydroxy-3-methylglutaryl-CoA(5-) ⇌ acetoacetyl-CoA(4-) + H2O + acetyl-CoA(4-) | intracellular | 2.3.3.10, 4.1.3.5 | MGAS10270_Spy0745 | -
Acetyl-CoA:acetyl-CoA C-acetyltransferase | CoA + acetoacetyl-CoA(4-) ⇌ 2 acetyl-CoA(4-) | intracellular | 2.3.1.16, 2.3.1.9 | MGAS10270_Spy0121 or MGAS10270_Spy0433 or MGAS10270_Spy1461 | -
L-Isoleucine:oxygen oxidoreductase (deaminating) | H2O + L-isoleucine zwitterion + dioxygen ⇌ NH4(+) + hydrogen peroxide + (S)-3-methyl-2-oxovalerate | intracellular | 1.4.3.2 | MGAS10270_Spy0772 | -
L-Isoleucine:2-oxoglutarate aminotransferase | 2-oxoglutarate + L-isoleucine zwitterion ⇌ (S)-3-methyl-2-oxovalerate + L-glutamate | intracellular | 2.6.1.42, 2.6.1.67 | MGAS10270_Spy0772 or MetaCyc_GHYF_824_MONOMER | -
R07603 | 2 H(+) + (S)-3-methyl-2-oxovalerate + Thiamine diphosphate ⇌ CO(2) + 2-Methyl-1-hydroxybutyl-TPP | intracellular | 1.2.4.4 | MGAS10270_Spy0873 | -
R07604 | H(+) + [Dihydrolipoyllysine-residue (2-methylpropanoyl)transferase] S-(2-methylbutanoyl)dihydrolipoyllysine + Thiamine diphosphate ⇌ 2-Methyl-1-hydroxybutyl-TPP + Enzyme N6-(lipoyl)lysine | intracellular | 1.2.4.4 | MGAS10270_Spy0873 | -
enzyme N6-(dihydrolipoyl)lysine:NAD+ oxidoreductase | H(+) + NADH(2-) + Enzyme N6-(lipoyl)lysine ⇌ dihydrolipoylprotein + NAD(+) | intracellular | 1.8.1.4 | MGAS10270_Spy0873 or MGAS10270_Spy0869 or MGAS10270_Spy0870 or MGAS10270_Spy0871 | -
(S)-2-methylbutanoyl-CoA:enzyme N6-(dihydrolipoyl)lysine S-(2-methylbutanoyl)transferase | dihydrolipoylprotein + 2-methylbutanoyl-CoA ⇌ CoA + [Dihydrolipoyllysine-residue (2-methylpropanoyl)transferase] S-(2-methylbutanoyl)dihydrolipoyllysine | intracellular | 2.3.1.168 | MGAS10270_Spy0873 | -
L-leucine:NAD+ oxidoreductase (deaminating) | H(+) + NADH(2-) + NH4(+) + 4-methyl-2-oxopentanoate ⇌ L-leucine zwitterion + H2O + NAD(+) | intracellular | 1.4.1.9 | MGAS10270_Spy0772 | -
L-Leucine:2-oxoglutarate aminotransferase | 4-methyl-2-oxopentanoate + L-glutamate ⇌ L-leucine zwitterion + 2-oxoglutarate | intracellular | 2.6.1.42, 2.6.1.6, 2.6.1.67 | MGAS10270_Spy0772 or MetaCyc_GHYF_824_MONOMER | -
L-Valine:2-oxoglutarate aminotransferase | 3-methyl-2-oxobutanoate + L-glutamate ⇌ L-valine zwitterion + 2-oxoglutarate | intracellular | 2.6.1.42, 2.6.1.6 | MGAS10270_Spy0772 or MGAS10270_Spy1581 or MetaCyc_GHYF_824_MONOMER | -
L-3-amino-isobutanoate:2-oxoglutarate aminotransferase | 2-oxoglutarate + (S)-3-aminoisobutyric acid zwitterion ⇌ L-glutamate + (S)-methylmalonate semialdehyde | intracellular | 2.6.1.22 | - | -
3-Hydroxy-2-methylpropanoate:NAD+ oxidoreductase | 3-hydroxy-2-isobutyrate + NAD(+) ⇌ H(+) + NADH(2-) + (S)-methylmalonate semialdehyde | intracellular | 1.1.1.31, 1.1.1.35 | - | -
L-Valine:NAD+ oxidoreductase(deaminating) | H(+) + NADH(2-) + NH4(+) + 3-methyl-2-oxobutanoate ⇌ L-valine zwitterion + H2O + NAD(+) | intracellular | 1.4.1.23, 1.4.1.9 | MGAS10270_Spy0772 or MGAS10270_Spy1581 | -